# Biotin metabolism - Escherichia coli SMS-3-5 (environmental)
KEGG pathway ecm00780
Organism: Escherichia coli SMS-3-5 (environmental) (Prokaryotes > Bacteria > Enterobacteria > Escherichia)
Projected from a reference pathway through KEGG orthologs, so not all of it need apply to this organism.
Class: Metabolism > Metabolism of cofactors and vitamins

[Pimeloyl-ACP biosynthesis, BioC-BioH pathway, malonyl-ACP => pimeloyl-ACP (module M00572, complete in this genome)]
1. Malonyl-[acyl-carrier protein] => Malonyl-[acp] methyl ester. S-Adenosyl-L-methionine + Malonyl-[acyl-carrier protein] <=> S-Adenosyl-L-homocysteine + Malonyl-[acp] methyl ester (R09543, EC 2.1.1.197). Catalysed by malonyl-CoA O-methyltransferase: bioC (EcSMS35_0800).
2. Malonyl-[acp] methyl ester => 3-Ketoglutaryl-[acp] methyl ester. Malonyl-[acp] methyl ester + Malonyl-[acyl-carrier protein] <=> 3-Ketoglutaryl-[acp] methyl ester + CO2 + Acyl-carrier protein (R10115, EC 2.3.1.179, 2.3.1.41). Catalysed by 3-oxoacyl-[acyl-carrier-protein] synthase I: fabB (EcSMS35_2480); 3-oxoacyl-[acyl-carrier-protein] synthase II: fabF (EcSMS35_2032).
3. 3-Ketoglutaryl-[acp] methyl ester => 3-Hydroxyglutaryl-[acp] methyl ester. 3-Ketoglutaryl-[acp] methyl ester + NADPH + H+ <=> 3-Hydroxyglutaryl-[acp] methyl ester + NADP+ (R10116, EC 1.1.1.100). Catalysed by 3-oxoacyl-[acyl-carrier protein] reductase: fabG (EcSMS35_2034).
4. 3-Hydroxyglutaryl-[acp] methyl ester => Enoylglutaryl-[acp] methyl ester. 3-Hydroxyglutaryl-[acp] methyl ester <=> Enoylglutaryl-[acp] methyl ester + H2O (R10117, EC 4.2.1.59). Catalysed by 3-hydroxyacyl-[acyl-carrier-protein] dehydratase: fabZ (EcSMS35_0191).
5. Enoylglutaryl-[acp] methyl ester => Glutaryl-[acp] methyl ester. Enoylglutaryl-[acp] methyl ester + NADPH + H+ <=> Glutaryl-[acp] methyl ester + NADP+ (R10118, EC 1.3.1.10). Catalysed by enoyl-[acyl-carrier protein] reductase I: fabI (EcSMS35_1839).
6. Glutaryl-[acp] methyl ester => 3-Ketopimeloyl-[acp] methyl ester. Glutaryl-[acp] methyl ester + Malonyl-[acyl-carrier protein] <=> 3-Ketopimeloyl-[acp] methyl ester + CO2 + Acyl-carrier protein (R10119, EC 2.3.1.179, 2.3.1.41). Catalysed by 3-oxoacyl-[acyl-carrier-protein] synthase I: fabB; 3-oxoacyl-[acyl-carrier-protein] synthase II: fabF.
7. 3-Ketopimeloyl-[acp] methyl ester => 3-Hydroxypimeloyl-[acp] methyl ester. 3-Ketopimeloyl-[acp] methyl ester + NADPH + H+ <=> 3-Hydroxypimeloyl-[acp] methyl ester + NADP+ (R10120, EC 1.1.1.100). Catalysed by 3-oxoacyl-[acyl-carrier protein] reductase: fabG.
8. 3-Hydroxypimeloyl-[acp] methyl ester => Enoylpimeloyl-[acp] methyl ester. 3-Hydroxypimeloyl-[acp] methyl ester <=> Enoylpimeloyl-[acp] methyl ester + H2O (R10121, EC 4.2.1.59). Catalysed by 3-hydroxyacyl-[acyl-carrier-protein] dehydratase: fabZ.
9. Enoylpimeloyl-[acp] methyl ester => Pimeloyl-[acyl-carrier protein] methyl ester. Enoylpimeloyl-[acp] methyl ester + NADPH + H+ <=> Pimeloyl-[acyl-carrier protein] methyl ester + NADP+ (R10122, EC 1.3.1.10). Catalysed by enoyl-[acyl-carrier protein] reductase I: fabI.
10. Pimeloyl-[acyl-carrier protein] methyl ester => Pimeloyl-[acyl-carrier protein]. Pimeloyl-[acyl-carrier protein] methyl ester + H2O <=> Pimeloyl-[acyl-carrier protein] + Methanol (R09725, EC 3.1.1.85). Catalysed by pimeloyl-[acyl-carrier protein] methyl ester esterase: EcSMS35_3693.

[Biotin biosynthesis, pimeloyl-ACP/CoA => biotin (module M00123, complete in this genome)]
1. Pimeloyl-[acyl-carrier protein] => 8-Amino-7-oxononanoate. Pimeloyl-[acyl-carrier protein] + L-Alanine <=> 8-Amino-7-oxononanoate + Acyl-carrier protein + CO2 (R10124, EC 2.3.1.47). Catalysed by 8-amino-7-oxononanoate synthase: bioF (EcSMS35_0799), EcSMS35_3263.
2. New starting compound: Pimeloyl-CoA => 8-Amino-7-oxononanoate. Pimeloyl-CoA + L-Alanine <=> 8-Amino-7-oxononanoate + CoA + CO2 (R03210, EC 2.3.1.47). Catalysed by 8-amino-7-oxononanoate synthase: bioF, EcSMS35_3263.
3. 8-Amino-7-oxononanoate => 7,8-Diaminononanoate. S-Adenosyl-L-methionine + 8-Amino-7-oxononanoate <=> S-Adenosyl-4-methylthio-2-oxobutanoate + 7,8-Diaminononanoate (R03231, EC 2.6.1.62). Catalysed by adenosylmethionine---8-amino-7-oxononanoate aminotransferase: bioA (EcSMS35_0797).
4. 7,8-Diaminononanoate => Dethiobiotin. ATP + 7,8-Diaminononanoate + CO2 <=> ADP + Orthophosphate + Dethiobiotin (R03182, EC 6.3.3.3). Catalysed by dethiobiotin synthetase: bioD1 (EcSMS35_0801), bioD2 (EcSMS35_1608).
5. Dethiobiotin => Biotin. Dethiobiotin + Sulfur donor + 2 S-Adenosyl-L-methionine + 2 e- + 2 H+ <=> Biotin + 2 L-Methionine + 2 5'-Deoxyadenosine (R01078, EC 2.8.1.6). Catalysed by biotin synthase: bioB (EcSMS35_0798).

[Further reactions]
8-Amino-7-(carboxyamino)nonanoate => Dethiobiotin. 8-Amino-7-(carboxyamino)nonanoate + ATP <=> Dethiobiotin + ADP + Orthophosphate (R12934, EC 6.3.3.3). Catalysed by dethiobiotin synthetase: bioD1, bioD2.
Biotin => Biotinyl-5'-AMP. ATP + Biotin <=> Diphosphate + Biotinyl-5'-AMP (R01074, EC 6.3.4.15). Catalysed by BirA family transcriptional regulator, biotin operon repressor / biotin---[acetyl-CoA-carboxylase] ligase: birA (EcSMS35_4421).
Biotinyl-5'-AMP => Holo-[carboxylase]. Biotinyl-5'-AMP + Apo-[carboxylase] <=> AMP + Holo-[carboxylase] (R05145, EC 6.3.4.15). Catalysed by BirA family transcriptional regulator, biotin operon repressor / biotin---[acetyl-CoA-carboxylase] ligase: birA.
Biotin sulfoxide => Biotin. Biotin sulfoxide + NADPH + H+ <=> Biotin + NADP+ + H2O (R10127, EC 1.-.-.-). Catalysed by biotin/methionine sulfoxide reductase: bisC (EcSMS35_3871).

[Modules complete in this genome]
Biotin biosynthesis, pimeloyl-ACP/CoA => biotin (M00123)
Pimeloyl-ACP biosynthesis, BioC-BioH pathway, malonyl-ACP => pimeloyl-ACP (M00572)
